16bestgem Phytophthora infestans: homocysteine and cysteine interconversion
Organism: Phytophthora infestans
4 reactions and 16 genes.

1. Beta-cystathionase (CYSTATHIONINE-BETA-LYASE-RXN)
   L-cystathionine + H2O => L-homocysteine + pyruvate + ammonium  (cytosol)
   Genes: (PITG_03678T0) or (PITG_03827T0) or (PITG_13402T0) or (PITG_10590T0) or (PITG_08445T0) or (PITG_03427T0)

2. CYSTATHIONINE-BETA-SYNTHASE-RXN
   L-serine + L-homocysteine <=> L-cystathionine + H2O  (cytosol)
   Genes: (PITG_13262T0 and PITG_14697T0) or (PITG_13262T0) or (PITG_14697T0) or (PITG_02972T0 and PITG_17249T0 and PITG_06661T0 and PITG_02979T0 and PITG_02978T0)

3. cystathionine gamma-synthase (O-SUCCHOMOSERLYASE-RXN)
   O-succinyl-L-homoserine + L-cysteine <=> L-cystathionine + succinate + H+  (cytosol)
   Genes: (PITG_04466T0) or (PITG_13402T0) or (PITG_08445T0)

4. CYSTAGLY-RXN (RXN-15130)
   L-cystathionine + H2O => L-cysteine + 2-oxobutanoate + ammonium  (cytosol)
   Genes: (PITG_15057T0) or (PITG_13402T0) or (PITG_08445T0) or (PITG_16020T0)

Genes: PITG_03678T0, PITG_03827T0, PITG_13402T0, PITG_10590T0, PITG_08445T0, PITG_03427T0, PITG_13262T0, PITG_14697T0, PITG_02972T0, PITG_17249T0, PITG_06661T0, PITG_02979T0, PITG_02978T0, PITG_04466T0, PITG_15057T0, PITG_16020T0